One subsystem of E_rectale_ATCC33656 (cumbof/muODE), a genome-scale metabolic model of an organism or community that the file does not name: 5 reactions and 4 genes.

1. L-methionine methanethiol-lyase (deaminating;2-oxobutanoate-forming), EC 4.4.1.11
   H2O + L-Methionine -> NH3 + MTTL + 2-Oxobutyrate  (cytosol)
   Genes: NC_012781_1_1254 or NC_012781_1_766 or NC_012781_1_778

2. Selenomethionine methanethiol-lyase (deaminating), EC 4.4.1.1, 4.4.1.28
   H2O + Selenomethionine <-> NH3 + 2-Oxobutyrate + Methaneselenol  (cytosol)
   Genes: NC_012781_1_1254 or NC_012781_1_2060 or NC_012781_1_766 or NC_012781_1_778

3. L-methionine methanethiol-lyase, EC 4.4.1.11
   L-Methionine <-> MTTL + 2-Aminobut-2-enoate  (cytosol)
   Genes: NC_012781_1_1254 or NC_012781_1_766 or NC_012781_1_778

4. 2-Aminobut-2-enoate aminohydrolase (spontaneous), EC 4.4.1.1, 4.4.1.28
   H2O + 2-Aminobut-2-enoate -> NH3 + 2-Oxobutyrate  (cytosol)
   Genes: NC_012781_1_1254 or NC_012781_1_2060 or NC_012781_1_766 or NC_012781_1_778

5. 2-iminopropanoate deaminase, EC 3.5.99.10
   H2O + 2-iminiopropanoate -> Pyruvate + NH3  (cytosol)

Subsystem: L-methionine degradation II